One subsystem of unknown_taxon_SEED_model (freiburgermsu/CommScores), a genome-scale metabolic model of an organism or community that the file does not name: 6 reactions and 19 genes.
The model file names no subsystems; reactions are grouped by the subsystem or pathway that their identifiers have in BiGG, VMH, KEGG or MetaCyc, so a group may be only a fragment of its pathway.

reaction | equation | compartment | EC | gene rule | PMID
glycerone phosphate phosphate lyase methylglyoxal forming | Glycerone-phosphate → Phosphate + 2-Oxopropanal | cytosol | 4.2.3.3 | PAg1_S5_assembly.RAST.CDS.637 or PAg1_S5_assembly.RAST.CDS.637_mRNA | -
Propionyladenylate CoA propionyltransferase | CoA + Propionyladenylate → AMP + H+ + Propionyl-CoA | cytosol | 6.2.1.1, 6.2.1.17 | PAg1_S5_assembly.RAST.CDS.1964 or PAg1_S5_assembly.RAST.CDS.1964_mRNA | -
propanoyl CoA phosphate propanoyltransferase | Phosphate + Propionyl-CoA ⇌ CoA + Propionyl phosphate | cytosol | 2.3.1.-, 2.3.1.222, 2.3.1.8 | PAg1_S5_assembly.RAST.CDS.2622 | -
Propane-1,2-diol:NAD+ oxidoreductase | NAD + 1,2-Propanediol ⇌ NADH + H+ + L-Lactaldehyde | cytosol | 1.1.1.77 | PAg1_S5_assembly.RAST.CDS.2484 or PAg1_S5_assembly.RAST.CDS.2484_mRNA | -
(2S,3R)-3-Hydroxybutane-1,2,3-tricarboxylate hydro-lyase | Methylisocitrate ⇌ H2O + cis-2-Methylaconitate | cytosol | 4.2.1.99 | PAg1_S5_assembly.RAST.CDS.1550 | -
Propane-1,3-diol:NAD+ 1-oxidoreductase | NADH + H+ + Propanal ⇌ NAD + Optal | cytosol | 1.1.1.1, 1.1.1.202 | PAg1_S5_assembly.RAST.CDS.1382 or PAg1_S5_assembly.RAST.CDS.1472 or PAg1_S5_assembly.RAST.CDS.1472_mRNA or PAg1_S5_assembly.RAST.CDS.1985 or PAg1_S5_assembly.RAST.CDS.1985_mRNA or PAg1_S5_assembly.RAST.CDS.2178 or PAg1_S5_assembly.RAST.CDS.2178_mRNA or PAg1_S5_assembly.RAST.CDS.336 or PAg1_S5_assembly.RAST.CDS.336_mRNA or PAg1_S5_assembly.RAST.CDS.4186 or PAg1_S5_assembly.RAST.CDS.4186_mRNA | -

Genes: PAg1_S5_assembly.RAST.CDS.637, PAg1_S5_assembly.RAST.CDS.637_mRNA, PAg1_S5_assembly.RAST.CDS.2622, PAg1_S5_assembly.RAST.CDS.1964, PAg1_S5_assembly.RAST.CDS.1964_mRNA, PAg1_S5_assembly.RAST.CDS.2484, PAg1_S5_assembly.RAST.CDS.2484_mRNA, PAg1_S5_assembly.RAST.CDS.1550, PAg1_S5_assembly.RAST.CDS.1382, PAg1_S5_assembly.RAST.CDS.1472, PAg1_S5_assembly.RAST.CDS.1472_mRNA, PAg1_S5_assembly.RAST.CDS.1985, PAg1_S5_assembly.RAST.CDS.1985_mRNA, PAg1_S5_assembly.RAST.CDS.2178, PAg1_S5_assembly.RAST.CDS.2178_mRNA, PAg1_S5_assembly.RAST.CDS.336, PAg1_S5_assembly.RAST.CDS.336_mRNA, PAg1_S5_assembly.RAST.CDS.4186, PAg1_S5_assembly.RAST.CDS.4186_mRNA

Subsystem: Propanoate metabolism